Cardiolipin Biosynthesis CL(18:1(9Z)/18:2(9Z,12Z)/16:0/18:1(9Z)) (SMP0652970)

Organism: Rattus norvegicus
Category: Metabolite Pathway / Metabolic
Propagated by homology from SMP0214784

Summary:
Cardiolipin (CL) is an important component of the inner mitochondrial membrane where it constitutes about 20% of the total lipid composition. It is essential for the optimal function of numerous enzymes that are involved in mitochondrial energy metabolism (Wikipedia). Cardiolipin biosynthesis occurs mainly in the mitochondria, but there also exists an alternative synthesis route for CDP-diacylglycerol that takes place in the endoplasmic reticulum. This second route may supplement this pathway. All membrane-localized enzymes are coloured dark green in the image. First, dihydroxyacetone phosphate (or glycerone phosphate) from glycolysis is used by the cytosolic enzyme glycerol-3-phosphate dehydrogenase [NAD(+)] to synthesize sn-glycerol 3-phosphate. Second, the mitochondrial outer membrane enzyme glycerol-3-phosphate acyltransferase esterifies an acyl-group to the sn-1 position of sn-glycerol 3-phosphate to form 1-acyl-sn-glycerol 3-phosphate (lysophosphatidic acid or LPA). Third, the enzyme 1-acyl-sn-glycerol-3-phosphate acyltransferase converts LPA into phosphatidic acid (PA or 1,2-diacyl-sn-glycerol 3-phosphate) by esterifying an acyl-group to the sn-2 position of the glycerol backbone. PA is then transferred to the inner mitochondrial membrane to continue cardiolipin synthesis. Fourth, magnesium-dependent phosphatidate cytidylyltransferase catalyzes the conversion of PA into CDP-diacylglycerol. Fifth, CDP-diacylglycerol--glycerol-3-phosphate 3-phosphatidyltransferase synthesizes phosphatidylglycerophosphate (PGP). Sixth, phosphatidylglycerophosphatase and protein-tyrosine phosphatase dephosphorylates PGP to form phosphatidylglycerol (PG). Last, cardiolipin synthase catalyzes the synthesis of cardiolipin by transferring a phosphatidyl group from a second CDP-diacylglycerol to PG. It requires a divalent metal cation cofactor.

References:
PMID 15057822, PMID 22673903, PMID 15489334, PMID 15632090